Transport in Komagataella phaffii GS115 (part 25 of 29)
Subsystem of modelPP_BGL (edkerk/pcSecYeastSpecies), a genome-scale metabolic model of Komagataella phaffii GS115. It holds 6211 reactions and 186 genes.
The model file names no subsystems; reactions are grouped by the subsystem or pathway that their identifiers have in BiGG, VMH, KEGG or MetaCyc, so a group may be only a fragment of its pathway.

5183. sec_Ubc6p_Ubc7p_Yos9p_Hrd1p_Hrd3p_Der1p_Usa1p_complex_formation
   PAS_chr1-1_0437_folding [endoplasmic reticulum membrane] + PAS_chr3_0924_folding [cytoplasm] + PAS_chr3_0343_folding [endoplasmic reticulum membrane] + PAS_chr3_1018_folding [endoplasmic reticulum membrane] + PAS_chr4_0156_folding [endoplasmic reticulum membrane] + PAS_chr2-1_0546_folding [endoplasmic reticulum membrane] + PAS_chr2-2_0475_folding [endoplasmic reticulum] -> sec_Ubc6p_Ubc7p_Yos9p_Hrd1p_Hrd3p_Der1p_Usa1p_complex [endoplasmic reticulum membrane]

5184. sec_Ubc6p_Ubc7p_Doa10p_complex_formation
   PAS_chr1-1_0437_folding [endoplasmic reticulum membrane] + PAS_chr3_0924_folding [cytoplasm] + PAS_chr3_0538_folding [nucleus] -> sec_Ubc6p_Ubc7p_Doa10p_complex [endoplasmic reticulum membrane]

5185. sec_Ubc6p_Ubc7p_Hrd1p_Hrd3p_Der1p_complex_formation
   PAS_chr1-1_0437_folding [endoplasmic reticulum membrane] + PAS_chr3_0924_folding [cytoplasm] + PAS_chr3_1018_folding [endoplasmic reticulum membrane] + PAS_chr4_0156_folding [endoplasmic reticulum membrane] + PAS_chr2-1_0546_folding [endoplasmic reticulum membrane] -> sec_Ubc6p_Ubc7p_Hrd1p_Hrd3p_Der1p_complex [endoplasmic reticulum membrane]

5186. PAS_chr1-1_0491_Post_translation_PSTA_sec_BIP_NEFS_complex
   3 H2O [cytoplasm] + 3 ATP [cytoplasm] + PAS_chr1-1_0491_translocate_3 [cytoplasm] -> 3 H+ [cytoplasm] + 3 Phosphate [cytoplasm] + 3 ADP [cytoplasm] + PAS_chr1-1_0491 [endoplasmic reticulum]

5187. PAS_chr1-1_0491_Signal peptidase
   H2O [cytoplasm] + PAS_chr1-1_0491_translocate_3 [cytoplasm] -> PAS_chr1-1_0491 [endoplasmic reticulum] + PAS_chr1-1_0491_sp [endoplasmic reticulum]

5188. PAS_chr1-1_0491_export sp to cytosol
   PAS_chr1-1_0491_sp [endoplasmic reticulum] -> PAS_chr1-1_0491_sp [cytoplasm]

5189. PAS chr1-1 0491 OG M1 ERADM sec Sbh1p Sss1p Ssh1p Cdc48p Ubx2p Ufd1p Npl4p complex
   8 Ubiquitin_for_Transfer [cytoplasm] + PAS_chr1-1_0491_OG_M1_misf_G5 [endoplasmic reticulum] -> 8 Ubiquitin [cytoplasm] + PAS_chr1-1_0491_OG_M1_misf_G6 [cytoplasm]

5190. PAS chr1-1 0491 OG M1 ERAD sec Dsk2p Rad23p Png1p Uba1p complex
   PAS_chr1-1_0491_OG_M1_misf_G6 [cytoplasm] -> D-Mannose [endoplasmic reticulum] + PAS_chr1-1_0491_misfolding [cytoplasm]

5191. PAS_chr1-1_0491_OG_M1_COPII_common_ERGLA_Sec12p_Sar1p_Sec23p_Sec24p_Erv29p COPII formation
   PAS_chr1-1_0491_OG_M1_COP_coated [endoplasmic reticulum] -> PAS_chr1-1_0491_OG_M1_COP_coated [cytoplasm]

5192. PAS_chr1-1_0491_OG_M1_COPII_common_ERGLA_Ypt1p_Uso1p_bug1p_Bet3p_Bet5p_Trs20p_Trs23p_Trs31p_Trs33p COPII fusion
   H2O [cytoplasm] + GTP [cytoplasm] + PAS_chr1-1_0491_OG_M1_COP_coated [cytoplasm] -> H+ [cytoplasm] + Phosphate [cytoplasm] + GDP [cytoplasm] + PAS_chr1-1_0491_OG_M1 [Golgi]

5193. PAS chr1-1 0491 OG M1 GOG G1 mature GLER COPI formation Arf1p Gea2p Rer1p Erd2p Cop1p Sec26p Sec27p Sec21p Ret2p Sec28p Ret3p
   2 H2O [cytoplasm] + 2 GTP [cytoplasm] + PAS_chr1-1_0491_OG_M1_GOG_G1_mature [Golgi] -> 2 H+ [cytoplasm] + 2 Phosphate [cytoplasm] + 2 GDP [cytoplasm] + PAS_chr1-1_0491_OG_M1_GOG_G1_mature_COPI_G1 [cytoplasm]

5194. PAS chr1-1 0491 OG M1 GOG G1 mature GLER COPI uncoating and fission Rer1p Ret2p Cop1p Sec27p Sec21p Bet1p
   PAS_chr1-1_0491_OG_M1_GOG_G1_mature_COPI_G1 [cytoplasm] -> PAS_chr1-1_0491_mature [endoplasmic reticulum]

5195. PAS_chr1-1_0491_OG_M1_GOG_G1_mature_GLER3_final demand
   PAS_chr1-1_0491_mature [endoplasmic reticulum] -> PAS_chr1-1_0491_folding [endoplasmic reticulum membrane]

5196. PAS_chr1-3_0080_Post_translation_PSTA_sec_BIP_NEFS_complex
   5 H2O [cytoplasm] + 5 ATP [cytoplasm] + PAS_chr1-3_0080_translocate_3 [cytoplasm] -> 5 H+ [cytoplasm] + 5 Phosphate [cytoplasm] + 5 ADP [cytoplasm] + PAS_chr1-3_0080 [endoplasmic reticulum]

5197. PAS_chr1-3_0080_Signal peptidase
   H2O [cytoplasm] + PAS_chr1-3_0080_translocate_3 [cytoplasm] -> PAS_chr1-3_0080 [endoplasmic reticulum] + PAS_chr1-3_0080_sp [endoplasmic reticulum]

5198. PAS_chr1-3_0080_export sp to cytosol
   PAS_chr1-3_0080_sp [endoplasmic reticulum] -> PAS_chr1-3_0080_sp [cytoplasm]

5199. PAS_chr1-3_0080_Survaliancecplx formation of misfoled protein_Yos9p_Hrd1p_Hrd3p
   8 Ubiquitin_for_Transfer [cytoplasm] + PAS_chr1-3_0080_misf_G5 [endoplasmic reticulum] -> 8 Ubiquitin [cytoplasm] + PAS_chr1-3_0080_misf_G6 [cytoplasm]

5200. PAS_chr1-3_0080_COPII_common_ERGLA_Sec12p_Sar1p_Sec23p_Sec24p_Erv29p COPII formation
   PAS_chr1-3_0080_COP_coated [endoplasmic reticulum] -> PAS_chr1-3_0080_COP_coated [cytoplasm]

5201. PAS_chr1-3_0080_COPII_common_ERGLA_Ypt1p_Uso1p_Bet3p_Bet5p_Trs20p_Trs23p_Trs31p_Trs33p COPII fusion
   H2O [cytoplasm] + GTP [cytoplasm] + PAS_chr1-3_0080_COP_coated [cytoplasm] -> H+ [cytoplasm] + Phosphate [cytoplasm] + GDP [cytoplasm] + PAS_chr1-3_0080 [Golgi]

5202. PAS_chr1-3_0091_Post_translation_PSTA_sec_BIP_NEFS_complex
   6 H2O [cytoplasm] + 6 ATP [cytoplasm] + PAS_chr1-3_0091_translocate_3 [cytoplasm] -> 6 H+ [cytoplasm] + 6 Phosphate [cytoplasm] + 6 ADP [cytoplasm] + PAS_chr1-3_0091 [endoplasmic reticulum]

5203. PAS_chr1-3_0091_Signal peptidase
   H2O [cytoplasm] + PAS_chr1-3_0091_translocate_3 [cytoplasm] -> PAS_chr1-3_0091 [endoplasmic reticulum] + PAS_chr1-3_0091_sp [endoplasmic reticulum]

5204. PAS_chr1-3_0091_export sp to cytosol
   PAS_chr1-3_0091_sp [endoplasmic reticulum] -> PAS_chr1-3_0091_sp [cytoplasm]

5205. PAS_chr1-3_0091_M9_Survaliancecplx formation of misfoled protein_Yos9p_Hrd1p_Hrd3p
   8 Ubiquitin_for_Transfer [cytoplasm] + PAS_chr1-3_0091_M9_misf_G5 [endoplasmic reticulum] -> 8 Ubiquitin [cytoplasm] + PAS_chr1-3_0091_M9_misf_G6 [cytoplasm]

5206. PAS chr1-3 0091 M9 ERAD sec Dsk2p Rad23p Png1p Uba1p complex
   PAS_chr1-3_0091_M9_misf_G6 [cytoplasm] -> 4 N-Acetyl-D-glucosamine 1-phosphate [cytoplasm] + 14 D-Mannose [endoplasmic reticulum] + PAS_chr1-3_0091_misfolding [cytoplasm]

5207. PAS_chr1-3_0091_M8_COPII_common_ERGLA_Sec12p_Sar1p_Sec23p_Sec24p_Erv29p COPII formation
   PAS_chr1-3_0091_M8_COP_coated [endoplasmic reticulum] -> PAS_chr1-3_0091_M8_COP_coated [cytoplasm]

5208. PAS_chr1-3_0091_M8_COPII_common_ERGLA_Ypt1p_Uso1p_Bet3p_Bet5p_Trs20p_Trs23p_Trs31p_Trs33p COPII fusion
   H2O [cytoplasm] + GTP [cytoplasm] + PAS_chr1-3_0091_M8_COP_coated [cytoplasm] -> H+ [cytoplasm] + Phosphate [cytoplasm] + GDP [cytoplasm] + PAS_chr1-3_0091_M8 [Golgi]

5209. PAS chr1-3 0091 M8 GNG G4 mature GLER COPI formation Arf1p Gea2p Rer1p Erd2p Cop1p Sec26p Sec27p Sec21p Ret2p Sec28p Ret3p
   2 H2O [cytoplasm] + 2 GTP [cytoplasm] + PAS_chr1-3_0091_M8_GNG_G4_mature [Golgi] -> 2 H+ [cytoplasm] + 2 Phosphate [cytoplasm] + 2 GDP [cytoplasm] + PAS_chr1-3_0091_M8_GNG_G4_mature_COPI_G1 [cytoplasm]

5210. PAS chr1-3 0091 M8 GNG G4 mature GLER COPI uncoating and fission Rer1p Ret2p Cop1p Sec27p Sec21p Bet1p
   PAS_chr1-3_0091_M8_GNG_G4_mature_COPI_G1 [cytoplasm] -> PAS_chr1-3_0091_mature [endoplasmic reticulum]

5211. PAS_chr1-3_0161_Post_translation_PSTB_sec_Get1_Get2_complex
   PAS_chr1-3_0161_translocate_2 [cytoplasm] -> PAS_chr1-3_0161 [endoplasmic reticulum]

5212. PAS chr1-3 0161 GPI G6 M9 ERADM sec Sbh1p Sss1p Ssh1p Cdc48p Ubx2p Ufd1p Npl4p complex
   8 Ubiquitin_for_Transfer [cytoplasm] + PAS_chr1-3_0161_GPI_G6_M9_misf_G5 [endoplasmic reticulum] -> 8 Ubiquitin [cytoplasm] + PAS_chr1-3_0161_GPI_G6_M9_misf_G6 [cytoplasm]

5213. PAS chr1-3 0161 GPI G6 M9 ERAD sec Dsk2p Rad23p Png1p Uba1p complex
   PAS_chr1-3_0161_GPI_G6_M9_misf_G6 [cytoplasm] -> 2 N-Acetyl-D-glucosamine 1-phosphate [cytoplasm] + 7 D-Mannose [endoplasmic reticulum] + PAS_chr1-3_0161_misfolding [cytoplasm]

5214. PAS_chr1-3_0161_GPI_G6_M8_COPII_GPI_ERGLB_Sec13p_Sec31p_Sec16p_Sed4p_Sec5p_Sec17p COPII formation
   PAS_chr1-3_0161_GPI_G6_M8_GPI_G1_COP [endoplasmic reticulum] -> PAS_chr1-3_0161_GPI_G6_M8_GPI_G2_COP [cytoplasm]

5215. PAS_chr1-3_0161_GPI_G6_M8_COPII_GPI_ERGLB_Ypt1p_Uso1p_Bet3p_Bet5p_Trs20p_Trs23p_Trs31p_Trs33p_complex COPII fusion
   H2O [cytoplasm] + GTP [cytoplasm] + PAS_chr1-3_0161_GPI_G6_M8_GPI_G2_COP [cytoplasm] -> H+ [cytoplasm] + Phosphate [cytoplasm] + GDP [cytoplasm] + PAS_chr1-3_0161_GPI_G6_M8 [Golgi]

5216. PAS chr1-3 0161 GPI G6 M8 GNG G4 mature GLER COPI formation Arf1p Gea2p Rer1p Erd2p Cop1p Sec26p Sec27p Sec21p Ret2p Sec28p Ret3p
   2 H2O [cytoplasm] + 2 GTP [cytoplasm] + PAS_chr1-3_0161_GPI_G6_M8_GNG_G4_mature [Golgi] -> 2 H+ [cytoplasm] + 2 Phosphate [cytoplasm] + 2 GDP [cytoplasm] + PAS_chr1-3_0161_GPI_G6_M8_GNG_G4_mature_COPI_G1 [cytoplasm]

5217. PAS chr1-3 0161 GPI G6 M8 GNG G4 mature GLER COPI uncoating and fission Rer1p Ret2p Cop1p Sec27p Sec21p Bet1p
   PAS_chr1-3_0161_GPI_G6_M8_GNG_G4_mature_COPI_G1 [cytoplasm] -> PAS_chr1-3_0161_mature [endoplasmic reticulum]

5218. PAS_chr1-3_0161_GPI_G6_M8_GNG_G4_mature_GLER3_final demand
   PAS_chr1-3_0161_mature [endoplasmic reticulum] -> PAS_chr1-3_0161_folding [endoplasmic reticulum membrane]

5219. sec_Sec12p_Sar1p_Sec23p_Sec24p_Bet1p_Bos1p_complex_formation
   PAS_chr4_0606_folding [endoplasmic reticulum membrane] + PAS_chr1-1_0180_folding [cytoplasm] + PAS_chr4_0600_folding [cytoplasm] + PAS_chr3_0614_folding [cytoplasm] + PAS_chr1-3_0161_folding [endoplasmic reticulum membrane] + PAS_chr2-2_0453_folding [Golgi membrane] -> sec_Sec12p_Sar1p_Sec23p_Sec24p_Bet1p_Bos1p_complex [endoplasmic reticulum membrane]

5220. sec_Sec12p_Sar1p_Shl23p_Lst1p_Bet1p_Bos1p_complex_formation
   PAS_chr4_0606_folding [endoplasmic reticulum membrane] + PAS_chr1-1_0180_folding [cytoplasm] + PAS_chr1-3_0161_folding [endoplasmic reticulum membrane] + PAS_chr2-2_0453_folding [Golgi membrane] + PAS_chr1-1_0048_folding [cytoplasm] + PAS_chr4_0484_folding [cytoplasm] -> sec_Sec12p_Sar1p_Shl23p_Lst1p_Bet1p_Bos1p_complex [endoplasmic reticulum membrane]

5221. sec_Sec12p_Sar1p_Sec23p_Sec24p_Erv29p_Bet1p_Bos1p_complex_formation
   PAS_chr4_0606_folding [endoplasmic reticulum membrane] + PAS_chr1-1_0180_folding [cytoplasm] + PAS_chr4_0600_folding [cytoplasm] + PAS_chr3_0614_folding [cytoplasm] + PAS_chr1-3_0161_folding [endoplasmic reticulum membrane] + PAS_chr2-2_0453_folding [Golgi membrane] + PAS_chr2-1_0287_folding [endoplasmic reticulum membrane] -> sec_Sec12p_Sar1p_Sec23p_Sec24p_Erv29p_Bet1p_Bos1p_complex [endoplasmic reticulum membrane]

5222. sec_Sec12p_Sar1p_Shl23p_Lst1p_Erv29p_Bet1p_Bos1p_complex_formation
   PAS_chr4_0606_folding [endoplasmic reticulum membrane] + PAS_chr1-1_0180_folding [cytoplasm] + PAS_chr1-3_0161_folding [endoplasmic reticulum membrane] + PAS_chr2-2_0453_folding [Golgi membrane] + PAS_chr1-1_0048_folding [cytoplasm] + PAS_chr4_0484_folding [cytoplasm] + PAS_chr2-1_0287_folding [endoplasmic reticulum membrane] -> sec_Sec12p_Sar1p_Shl23p_Lst1p_Erv29p_Bet1p_Bos1p_complex [endoplasmic reticulum membrane]

5223. PAS_chr1-3_0202_Post_translation_PSTA_sec_BIP_NEFS_complex
   12 H2O [cytoplasm] + 12 ATP [cytoplasm] + PAS_chr1-3_0202_translocate_3 [cytoplasm] -> 12 H+ [cytoplasm] + 12 Phosphate [cytoplasm] + 12 ADP [cytoplasm] + PAS_chr1-3_0202 [endoplasmic reticulum]

5224. PAS_chr1-3_0202_Signal peptidase
   H2O [cytoplasm] + PAS_chr1-3_0202_translocate_3 [cytoplasm] -> PAS_chr1-3_0202 [endoplasmic reticulum] + PAS_chr1-3_0202_sp [endoplasmic reticulum]

5225. PAS_chr1-3_0202_export sp to cytosol
   PAS_chr1-3_0202_sp [endoplasmic reticulum] -> PAS_chr1-3_0202_sp [cytoplasm]

5226. PAS chr1-3 0202 OG M1 ERADM sec Sbh1p Sss1p Ssh1p Cdc48p Ubx2p Ufd1p Npl4p complex
   8 Ubiquitin_for_Transfer [cytoplasm] + PAS_chr1-3_0202_OG_M1_misf_G5 [endoplasmic reticulum] -> 8 Ubiquitin [cytoplasm] + PAS_chr1-3_0202_OG_M1_misf_G6 [cytoplasm]

5227. PAS chr1-3 0202 OG M1 ERAD sec Dsk2p Rad23p Png1p Uba1p complex
   PAS_chr1-3_0202_OG_M1_misf_G6 [cytoplasm] -> D-Mannose [endoplasmic reticulum] + PAS_chr1-3_0202_misfolding [cytoplasm]

5228. PAS_chr1-3_0202_OG_M1_COPII_common_ERGLA_Sec12p_Sar1p_Sec23p_Sec24p_Erv29p COPII formation
   PAS_chr1-3_0202_OG_M1_COP_coated [endoplasmic reticulum] -> PAS_chr1-3_0202_OG_M1_COP_coated [cytoplasm]

5229. PAS_chr1-3_0202_OG_M1_COPII_common_ERGLA_Ypt1p_Uso1p_bug1p_Bet3p_Bet5p_Trs20p_Trs23p_Trs31p_Trs33p COPII fusion
   H2O [cytoplasm] + GTP [cytoplasm] + PAS_chr1-3_0202_OG_M1_COP_coated [cytoplasm] -> H+ [cytoplasm] + Phosphate [cytoplasm] + GDP [cytoplasm] + PAS_chr1-3_0202_OG_M1 [Golgi]

5230. PAS chr1-3 0202 OG M1 GOG G1 mature GLER COPI formation Arf1p Gea2p Rer1p Erd2p Cop1p Sec26p Sec27p Sec21p Ret2p Sec28p Ret3p
   2 H2O [cytoplasm] + 2 GTP [cytoplasm] + PAS_chr1-3_0202_OG_M1_GOG_G1_mature [Golgi] -> 2 H+ [cytoplasm] + 2 Phosphate [cytoplasm] + 2 GDP [cytoplasm] + PAS_chr1-3_0202_OG_M1_GOG_G1_mature_COPI_G1 [cytoplasm]

5231. PAS chr1-3 0202 OG M1 GOG G1 mature GLER COPI uncoating and fission Rer1p Ret2p Cop1p Sec27p Sec21p Bet1p
   PAS_chr1-3_0202_OG_M1_GOG_G1_mature_COPI_G1 [cytoplasm] -> PAS_chr1-3_0202_mature [endoplasmic reticulum]

5232. PAS_chr1-3_0202_OG_M1_GOG_G1_mature_GLER3_final demand
   PAS_chr1-3_0202_mature [endoplasmic reticulum] -> PAS_chr1-3_0202_folding [endoplasmic reticulum membrane]

5233. PAS_chr1-3_0209_Post_translation_PSTB_sec_Get1_Get2_complex
   PAS_chr1-3_0209_translocate_2 [cytoplasm] -> PAS_chr1-3_0209 [endoplasmic reticulum]

5234. PAS_chr1-3_0209_GPI_G6_Survaliancecplx formation of misfoled protein_Yos9p_Hrd1p_Hrd3p
   8 Ubiquitin_for_Transfer [cytoplasm] + PAS_chr1-3_0209_GPI_G6_misf_G5 [endoplasmic reticulum] -> 8 Ubiquitin [cytoplasm] + PAS_chr1-3_0209_GPI_G6_misf_G6 [cytoplasm]

5235. PAS_chr1-3_0209_GPI_G6_COPII_GPI_ERGLB_Sec13p_Sec31p_Sec16p_Sed4p_Sec5p_Sec17p COPII formation
   PAS_chr1-3_0209_GPI_G6_GPI_G1_COP [endoplasmic reticulum] -> PAS_chr1-3_0209_GPI_G6_GPI_G2_COP [cytoplasm]

5236. PAS_chr1-3_0209_GPI_G6_COPII_GPI_ERGLB_Ypt1p_Uso1p_Bet3p_Bet5p_Trs20p_Trs23p_Trs31p_Trs33p_complex COPII fusion
   H2O [cytoplasm] + GTP [cytoplasm] + PAS_chr1-3_0209_GPI_G6_GPI_G2_COP [cytoplasm] -> H+ [cytoplasm] + Phosphate [cytoplasm] + GDP [cytoplasm] + PAS_chr1-3_0209_GPI_G6 [Golgi]

5237. PAS_chr1-3_0209_GPI_G6_mature_Direct vacuol transit pathway_Apl6p_Aps3p_Apm3p_Apl5p_Vam3p_Clc1p_Chc1p_Arf1p_Swa2p_Vps1p
   4 H2O [cytoplasm] + 4 GTP [cytoplasm] + PAS_chr1-3_0209_GPI_G6_mature [Golgi] -> 4 H+ [cytoplasm] + 4 Phosphate [cytoplasm] + 4 GDP [cytoplasm] + PAS_chr1-3_0209_folding [vacuolar membrane]

5238. PAS_chr1-3_0236_Post_translation_PSTA_sec_BIP_NEFS_complex
   5 H2O [cytoplasm] + 5 ATP [cytoplasm] + PAS_chr1-3_0236_translocate_3 [cytoplasm] -> 5 H+ [cytoplasm] + 5 Phosphate [cytoplasm] + 5 ADP [cytoplasm] + PAS_chr1-3_0236 [endoplasmic reticulum]

5239. PAS_chr1-3_0236_Signal peptidase
   H2O [cytoplasm] + PAS_chr1-3_0236_translocate_3 [cytoplasm] -> PAS_chr1-3_0236 [endoplasmic reticulum] + PAS_chr1-3_0236_sp [endoplasmic reticulum]

5240. PAS_chr1-3_0236_export sp to cytosol
   PAS_chr1-3_0236_sp [endoplasmic reticulum] -> PAS_chr1-3_0236_sp [cytoplasm]

5241. PAS chr1-3 0236 M9 ERADM sec Sbh1p Sss1p Ssh1p Cdc48p Ubx2p Ufd1p Npl4p complex
   8 Ubiquitin_for_Transfer [cytoplasm] + PAS_chr1-3_0236_M9_misf_G5 [endoplasmic reticulum] -> 8 Ubiquitin [cytoplasm] + PAS_chr1-3_0236_M9_misf_G6 [cytoplasm]

5242. PAS chr1-3 0236 M9 ERAD sec Dsk2p Rad23p Png1p Uba1p complex
   PAS_chr1-3_0236_M9_misf_G6 [cytoplasm] -> 2 N-Acetyl-D-glucosamine 1-phosphate [cytoplasm] + 7 D-Mannose [endoplasmic reticulum] + PAS_chr1-3_0236_misfolding [cytoplasm]

5243. PAS_chr1-3_0236_M8_COPII_common_ERGLA_Sec12p_Sar1p_Sec23p_Sec24p_Erv29p COPII formation
   PAS_chr1-3_0236_M8_COP_coated [endoplasmic reticulum] -> PAS_chr1-3_0236_M8_COP_coated [cytoplasm]

5244. PAS_chr1-3_0236_M8_COPII_common_ERGLA_Ypt1p_Uso1p_bug1p_Bet3p_Bet5p_Trs20p_Trs23p_Trs31p_Trs33p COPII fusion
   H2O [cytoplasm] + GTP [cytoplasm] + PAS_chr1-3_0236_M8_COP_coated [cytoplasm] -> H+ [cytoplasm] + Phosphate [cytoplasm] + GDP [cytoplasm] + PAS_chr1-3_0236_M8 [Golgi]

5245. PAS chr1-3 0236 M8 GNG G4 mature GLER COPI formation Arf1p Gea2p Rer1p Erd2p Cop1p Sec26p Sec27p Sec21p Ret2p Sec28p Ret3p
   2 H2O [cytoplasm] + 2 GTP [cytoplasm] + PAS_chr1-3_0236_M8_GNG_G4_mature [Golgi] -> 2 H+ [cytoplasm] + 2 Phosphate [cytoplasm] + 2 GDP [cytoplasm] + PAS_chr1-3_0236_M8_GNG_G4_mature_COPI_G1 [cytoplasm]

5246. PAS chr1-3 0236 M8 GNG G4 mature GLER COPI uncoating and fission Rer1p Ret2p Cop1p Sec27p Sec21p Bet1p
   PAS_chr1-3_0236_M8_GNG_G4_mature_COPI_G1 [cytoplasm] -> PAS_chr1-3_0236_mature [endoplasmic reticulum]

5247. PAS_chr1-3_0236_M8_GNG_G4_mature_GLER3_final demand
   PAS_chr1-3_0236_mature [endoplasmic reticulum] -> PAS_chr1-3_0236_folding [endoplasmic reticulum membrane]

5248. PAS_chr1-4_0037_Post_translation_PSTA_sec_BIP_NEFS_complex
   17 H2O [cytoplasm] + 17 ATP [cytoplasm] + PAS_chr1-4_0037_translocate_3 [cytoplasm] -> 17 H+ [cytoplasm] + 17 Phosphate [cytoplasm] + 17 ADP [cytoplasm] + PAS_chr1-4_0037 [endoplasmic reticulum]

5249. PAS_chr1-4_0037_Signal peptidase
   H2O [cytoplasm] + PAS_chr1-4_0037_translocate_3 [cytoplasm] -> PAS_chr1-4_0037 [endoplasmic reticulum] + PAS_chr1-4_0037_sp [endoplasmic reticulum]

5250. PAS_chr1-4_0037_export sp to cytosol
   PAS_chr1-4_0037_sp [endoplasmic reticulum] -> PAS_chr1-4_0037_sp [cytoplasm]

5251. PAS chr1-4 0037 M9 ERADM sec Sbh1p Sss1p Ssh1p Cdc48p Ubx2p Ufd1p Npl4p complex
   8 Ubiquitin_for_Transfer [cytoplasm] + PAS_chr1-4_0037_M9_misf_G5 [endoplasmic reticulum] -> 8 Ubiquitin [cytoplasm] + PAS_chr1-4_0037_M9_misf_G6 [cytoplasm]

5252. PAS chr1-4 0037 M9 ERAD sec Dsk2p Rad23p Png1p Uba1p complex
   PAS_chr1-4_0037_M9_misf_G6 [cytoplasm] -> 2 N-Acetyl-D-glucosamine 1-phosphate [cytoplasm] + 7 D-Mannose [endoplasmic reticulum] + PAS_chr1-4_0037_misfolding [cytoplasm]

5253. PAS_chr1-4_0037_M8_COPII_common_ERGLA_Sec12p_Sar1p_Sec23p_Sec24p_Erv29p COPII formation
   PAS_chr1-4_0037_M8_COP_coated [endoplasmic reticulum] -> PAS_chr1-4_0037_M8_COP_coated [cytoplasm]

5254. PAS_chr1-4_0037_M8_COPII_common_ERGLA_Ypt1p_Uso1p_bug1p_Bet3p_Bet5p_Trs20p_Trs23p_Trs31p_Trs33p COPII fusion
   H2O [cytoplasm] + GTP [cytoplasm] + PAS_chr1-4_0037_M8_COP_coated [cytoplasm] -> H+ [cytoplasm] + Phosphate [cytoplasm] + GDP [cytoplasm] + PAS_chr1-4_0037_M8 [Golgi]

5255. PAS chr1-4 0037 M8 GNG G4 mature GLER COPI formation Arf1p Gea2p Rer1p Erd2p Cop1p Sec26p Sec27p Sec21p Ret2p Sec28p Ret3p
   2 H2O [cytoplasm] + 2 GTP [cytoplasm] + PAS_chr1-4_0037_M8_GNG_G4_mature [Golgi] -> 2 H+ [cytoplasm] + 2 Phosphate [cytoplasm] + 2 GDP [cytoplasm] + PAS_chr1-4_0037_M8_GNG_G4_mature_COPI_G1 [cytoplasm]

5256. PAS chr1-4 0037 M8 GNG G4 mature GLER COPI uncoating and fission Rer1p Ret2p Cop1p Sec27p Sec21p Bet1p
   PAS_chr1-4_0037_M8_GNG_G4_mature_COPI_G1 [cytoplasm] -> PAS_chr1-4_0037_mature [endoplasmic reticulum]

5257. PAS_chr1-4_0037_M8_GNG_G4_mature_GLER3_final demand
   PAS_chr1-4_0037_mature [endoplasmic reticulum] -> PAS_chr1-4_0037_folding [endoplasmic reticulum membrane]

5258. sec_Mnn2pB_complex_formation
   PAS_chr1-4_0037_folding [endoplasmic reticulum membrane] -> sec_Mnn2pB_complex [Golgi membrane]

5259. Importing PAS_chr1-4_0091 into m
   PAS_chr1-4_0091_peptide [cytoplasm] -> PAS_chr1-4_0091_peptide [mitochondrion]

5260. export PAS_chr1-4_0091 subunit from m
   PAS_chr1-4_0091_subunit [mitochondrion] -> PAS_chr1-4_0091_subunit [cytoplasm]

5261. export PAS_chr1-4_0091 subunit from m
   PAS_chr1-4_0091_subunit [mitochondrion] -> PAS_chr1-4_0091_subunit [cytoplasm]

5262. PAS_chr1-4_0629_Post_translation_PSTA_sec_BIP_NEFS_complex
   12 H2O [cytoplasm] + 12 ATP [cytoplasm] + PAS_chr1-4_0629_translocate_3 [cytoplasm] -> 12 H+ [cytoplasm] + 12 Phosphate [cytoplasm] + 12 ADP [cytoplasm] + PAS_chr1-4_0629 [endoplasmic reticulum]

5263. PAS_chr1-4_0629_Signal peptidase
   H2O [cytoplasm] + PAS_chr1-4_0629_translocate_3 [cytoplasm] -> PAS_chr1-4_0629 [endoplasmic reticulum] + PAS_chr1-4_0629_sp [endoplasmic reticulum]

5264. PAS_chr1-4_0629_export sp to cytosol
   PAS_chr1-4_0629_sp [endoplasmic reticulum] -> PAS_chr1-4_0629_sp [cytoplasm]

5265. PAS chr1-4 0629 OG M1 M9 ERADM sec Sbh1p Sss1p Ssh1p Cdc48p Ubx2p Ufd1p Npl4p complex
   8 Ubiquitin_for_Transfer [cytoplasm] + PAS_chr1-4_0629_OG_M1_M9_misf_G5 [endoplasmic reticulum] -> 8 Ubiquitin [cytoplasm] + PAS_chr1-4_0629_OG_M1_M9_misf_G6 [cytoplasm]

5266. PAS chr1-4 0629 OG M1 M9 ERAD sec Dsk2p Rad23p Png1p Uba1p complex
   PAS_chr1-4_0629_OG_M1_M9_misf_G6 [cytoplasm] -> 4 N-Acetyl-D-glucosamine 1-phosphate [cytoplasm] + 15 D-Mannose [endoplasmic reticulum] + PAS_chr1-4_0629_misfolding [cytoplasm]

5267. PAS_chr1-4_0629_OG_M1_M8_COPII_common_ERGLA_Sec12p_Sar1p_Sec23p_Sec24p_Erv29p COPII formation
   PAS_chr1-4_0629_OG_M1_M8_COP_coated [endoplasmic reticulum] -> PAS_chr1-4_0629_OG_M1_M8_COP_coated [cytoplasm]

5268. PAS_chr1-4_0629_OG_M1_M8_COPII_common_ERGLA_Ypt1p_Uso1p_bug1p_Bet3p_Bet5p_Trs20p_Trs23p_Trs31p_Trs33p COPII fusion
   H2O [cytoplasm] + GTP [cytoplasm] + PAS_chr1-4_0629_OG_M1_M8_COP_coated [cytoplasm] -> H+ [cytoplasm] + Phosphate [cytoplasm] + GDP [cytoplasm] + PAS_chr1-4_0629_OG_M1_M8 [Golgi]

5269. PAS chr1-4 0629 OG M1 M8 GNG G4 GOG G1 mature GLER COPI formation Arf1p Gea2p Rer1p Erd2p Cop1p Sec26p Sec27p Sec21p Ret2p Sec28p Ret3p
   2 H2O [cytoplasm] + 2 GTP [cytoplasm] + PAS_chr1-4_0629_OG_M1_M8_GNG_G4_GOG_G1_mature [Golgi] -> 2 H+ [cytoplasm] + 2 Phosphate [cytoplasm] + 2 GDP [cytoplasm] + PAS_chr1-4_0629_OG_M1_M8_GNG_G4_GOG_G1_mature_COPI_G1 [cytoplasm]

5270. PAS chr1-4 0629 OG M1 M8 GNG G4 GOG G1 mature GLER COPI uncoating and fission Rer1p Ret2p Cop1p Sec27p Sec21p Bet1p
   PAS_chr1-4_0629_OG_M1_M8_GNG_G4_GOG_G1_mature_COPI_G1 [cytoplasm] -> PAS_chr1-4_0629_mature [endoplasmic reticulum]

5271. PAS_chr1-4_0629_OG_M1_M8_GNG_G4_GOG_G1_mature_GLER3_final demand
   PAS_chr1-4_0629_mature [endoplasmic reticulum] -> PAS_chr1-4_0629_folding [endoplasmic reticulum membrane]

5272. Importing PAS_chr2-1_0039 into v
   PAS_chr2-1_0039_peptide [cytoplasm] -> PAS_chr2-1_0039_peptide [vacuole]

5273. export PAS_chr2-1_0039 subunit from v
   PAS_chr2-1_0039_subunit [vacuole] -> PAS_chr2-1_0039_subunit [cytoplasm]

5274. export PAS_chr2-1_0039 subunit from v
   PAS_chr2-1_0039_subunit [vacuole] -> PAS_chr2-1_0039_subunit [cytoplasm]

5275. PAS_chr2-1_0287_Post_translation_PSTA_sec_BIP_NEFS_complex
   8 H2O [cytoplasm] + 8 ATP [cytoplasm] + PAS_chr2-1_0287_translocate_3 [cytoplasm] -> 8 H+ [cytoplasm] + 8 Phosphate [cytoplasm] + 8 ADP [cytoplasm] + PAS_chr2-1_0287 [endoplasmic reticulum]

5276. PAS_chr2-1_0287_Signal peptidase
   H2O [cytoplasm] + PAS_chr2-1_0287_translocate_3 [cytoplasm] -> PAS_chr2-1_0287 [endoplasmic reticulum] + PAS_chr2-1_0287_sp [endoplasmic reticulum]

5277. PAS_chr2-1_0287_export sp to cytosol
   PAS_chr2-1_0287_sp [endoplasmic reticulum] -> PAS_chr2-1_0287_sp [cytoplasm]

5278. PAS chr2-1 0287 OG M1 M9 ERADM sec Sbh1p Sss1p Ssh1p Cdc48p Ubx2p Ufd1p Npl4p complex
   8 Ubiquitin_for_Transfer [cytoplasm] + PAS_chr2-1_0287_OG_M1_M9_misf_G5 [endoplasmic reticulum] -> 8 Ubiquitin [cytoplasm] + PAS_chr2-1_0287_OG_M1_M9_misf_G6 [cytoplasm]

5279. PAS chr2-1 0287 OG M1 M9 ERAD sec Dsk2p Rad23p Png1p Uba1p complex
   PAS_chr2-1_0287_OG_M1_M9_misf_G6 [cytoplasm] -> 2 N-Acetyl-D-glucosamine 1-phosphate [cytoplasm] + 8 D-Mannose [endoplasmic reticulum] + PAS_chr2-1_0287_misfolding [cytoplasm]

5280. PAS_chr2-1_0287_OG_M1_M8_COPII_common_ERGLA_Sec12p_Sar1p_Sec23p_Sec24p_Erv29p COPII formation
   PAS_chr2-1_0287_OG_M1_M8_COP_coated [endoplasmic reticulum] -> PAS_chr2-1_0287_OG_M1_M8_COP_coated [cytoplasm]

5281. PAS_chr2-1_0287_OG_M1_M8_COPII_common_ERGLA_Ypt1p_Uso1p_bug1p_Bet3p_Bet5p_Trs20p_Trs23p_Trs31p_Trs33p COPII fusion
   H2O [cytoplasm] + GTP [cytoplasm] + PAS_chr2-1_0287_OG_M1_M8_COP_coated [cytoplasm] -> H+ [cytoplasm] + Phosphate [cytoplasm] + GDP [cytoplasm] + PAS_chr2-1_0287_OG_M1_M8 [Golgi]

5282. PAS chr2-1 0287 OG M1 M8 GNG G4 GOG G1 mature GLER COPI formation Arf1p Gea2p Rer1p Erd2p Cop1p Sec26p Sec27p Sec21p Ret2p Sec28p Ret3p
   2 H2O [cytoplasm] + 2 GTP [cytoplasm] + PAS_chr2-1_0287_OG_M1_M8_GNG_G4_GOG_G1_mature [Golgi] -> 2 H+ [cytoplasm] + 2 Phosphate [cytoplasm] + 2 GDP [cytoplasm] + PAS_chr2-1_0287_OG_M1_M8_GNG_G4_GOG_G1_mature_COPI_G1 [cytoplasm]

5283. PAS chr2-1 0287 OG M1 M8 GNG G4 GOG G1 mature GLER COPI uncoating and fission Rer1p Ret2p Cop1p Sec27p Sec21p Bet1p
   PAS_chr2-1_0287_OG_M1_M8_GNG_G4_GOG_G1_mature_COPI_G1 [cytoplasm] -> PAS_chr2-1_0287_mature [endoplasmic reticulum]

5284. PAS_chr2-1_0287_OG_M1_M8_GNG_G4_GOG_G1_mature_GLER3_final demand
   PAS_chr2-1_0287_mature [endoplasmic reticulum] -> PAS_chr2-1_0287_folding [endoplasmic reticulum membrane]

5285. PAS_chr2-1_0379_Post_translation_PSTA_sec_BIP_NEFS_complex
   14 H2O [cytoplasm] + 14 ATP [cytoplasm] + PAS_chr2-1_0379_translocate_3 [cytoplasm] -> 14 H+ [cytoplasm] + 14 Phosphate [cytoplasm] + 14 ADP [cytoplasm] + PAS_chr2-1_0379 [endoplasmic reticulum]

5286. PAS_chr2-1_0379_Signal peptidase
   H2O [cytoplasm] + PAS_chr2-1_0379_translocate_3 [cytoplasm] -> PAS_chr2-1_0379 [endoplasmic reticulum] + PAS_chr2-1_0379_sp [endoplasmic reticulum]

5287. PAS_chr2-1_0379_export sp to cytosol
   PAS_chr2-1_0379_sp [endoplasmic reticulum] -> PAS_chr2-1_0379_sp [cytoplasm]

5288. PAS_chr2-1_0379_M9_Survaliancecplx formation of misfoled protein_Yos9p_Hrd1p_Hrd3p
   8 Ubiquitin_for_Transfer [cytoplasm] + PAS_chr2-1_0379_M9_misf_G5 [endoplasmic reticulum] -> 8 Ubiquitin [cytoplasm] + PAS_chr2-1_0379_M9_misf_G6 [cytoplasm]

5289. PAS chr2-1 0379 M9 ERAD sec Dsk2p Rad23p Png1p Uba1p complex
   PAS_chr2-1_0379_M9_misf_G6 [cytoplasm] -> 4 N-Acetyl-D-glucosamine 1-phosphate [cytoplasm] + 14 D-Mannose [endoplasmic reticulum] + PAS_chr2-1_0379_misfolding [cytoplasm]

5290. PAS_chr2-1_0379_M8_COPII_common_ERGLA_Sec12p_Sar1p_Sec23p_Sec24p_Erv29p COPII formation
   PAS_chr2-1_0379_M8_COP_coated [endoplasmic reticulum] -> PAS_chr2-1_0379_M8_COP_coated [cytoplasm]

5291. PAS_chr2-1_0379_M8_COPII_common_ERGLA_Ypt1p_Uso1p_Bet3p_Bet5p_Trs20p_Trs23p_Trs31p_Trs33p COPII fusion
   H2O [cytoplasm] + GTP [cytoplasm] + PAS_chr2-1_0379_M8_COP_coated [cytoplasm] -> H+ [cytoplasm] + Phosphate [cytoplasm] + GDP [cytoplasm] + PAS_chr2-1_0379_M8 [Golgi]

5292. PAS chr2-1 0379 M8 GNG G4 mature GLER COPI formation Arf1p Gea2p Rer1p Erd2p Cop1p Sec26p Sec27p Sec21p Ret2p Sec28p Ret3p
   2 H2O [cytoplasm] + 2 GTP [cytoplasm] + PAS_chr2-1_0379_M8_GNG_G4_mature [Golgi] -> 2 H+ [cytoplasm] + 2 Phosphate [cytoplasm] + 2 GDP [cytoplasm] + PAS_chr2-1_0379_M8_GNG_G4_mature_COPI_G1 [cytoplasm]

5293. PAS chr2-1 0379 M8 GNG G4 mature GLER COPI uncoating and fission Rer1p Ret2p Cop1p Sec27p Sec21p Bet1p
   PAS_chr2-1_0379_M8_GNG_G4_mature_COPI_G1 [cytoplasm] -> PAS_chr2-1_0379_mature [endoplasmic reticulum]

5294. PAS_chr2-1_0379_M8_GNG_G4_mature_GLER3_final demand
   PAS_chr2-1_0379_mature [endoplasmic reticulum] -> PAS_chr2-1_0379_folding [endoplasmic reticulum membrane]

5295. PAS_chr2-1_0417_Post_translation_PSTA_sec_BIP_NEFS_complex
   15 H2O [cytoplasm] + 15 ATP [cytoplasm] + PAS_chr2-1_0417_translocate_3 [cytoplasm] -> 15 H+ [cytoplasm] + 15 Phosphate [cytoplasm] + 15 ADP [cytoplasm] + PAS_chr2-1_0417 [endoplasmic reticulum]

5296. PAS_chr2-1_0417_Signal peptidase
   H2O [cytoplasm] + PAS_chr2-1_0417_translocate_3 [cytoplasm] -> PAS_chr2-1_0417 [endoplasmic reticulum] + PAS_chr2-1_0417_sp [endoplasmic reticulum]

5297. PAS_chr2-1_0417_export sp to cytosol
   PAS_chr2-1_0417_sp [endoplasmic reticulum] -> PAS_chr2-1_0417_sp [cytoplasm]

5298. PAS chr2-1 0417 OG M1 M9 ERADM sec Sbh1p Sss1p Ssh1p Cdc48p Ubx2p Ufd1p Npl4p complex
   8 Ubiquitin_for_Transfer [cytoplasm] + PAS_chr2-1_0417_OG_M1_M9_misf_G5 [endoplasmic reticulum] -> 8 Ubiquitin [cytoplasm] + PAS_chr2-1_0417_OG_M1_M9_misf_G6 [cytoplasm]

5299. PAS chr2-1 0417 OG M1 M9 ERAD sec Dsk2p Rad23p Png1p Uba1p complex
   PAS_chr2-1_0417_OG_M1_M9_misf_G6 [cytoplasm] -> 4 N-Acetyl-D-glucosamine 1-phosphate [cytoplasm] + 15 D-Mannose [endoplasmic reticulum] + PAS_chr2-1_0417_misfolding [cytoplasm]

5300. PAS_chr2-1_0417_OG_M1_M8_COPII_common_ERGLA_Sec12p_Sar1p_Sec23p_Sec24p_Erv29p COPII formation
   PAS_chr2-1_0417_OG_M1_M8_COP_coated [endoplasmic reticulum] -> PAS_chr2-1_0417_OG_M1_M8_COP_coated [cytoplasm]

5301. PAS_chr2-1_0417_OG_M1_M8_COPII_common_ERGLA_Ypt1p_Uso1p_bug1p_Bet3p_Bet5p_Trs20p_Trs23p_Trs31p_Trs33p COPII fusion
   H2O [cytoplasm] + GTP [cytoplasm] + PAS_chr2-1_0417_OG_M1_M8_COP_coated [cytoplasm] -> H+ [cytoplasm] + Phosphate [cytoplasm] + GDP [cytoplasm] + PAS_chr2-1_0417_OG_M1_M8 [Golgi]

5302. PAS chr2-1 0417 OG M1 M8 GNG G4 GOG G1 mature GLER COPI formation Arf1p Gea2p Rer1p Erd2p Cop1p Sec26p Sec27p Sec21p Ret2p Sec28p Ret3p
   2 H2O [cytoplasm] + 2 GTP [cytoplasm] + PAS_chr2-1_0417_OG_M1_M8_GNG_G4_GOG_G1_mature [Golgi] -> 2 H+ [cytoplasm] + 2 Phosphate [cytoplasm] + 2 GDP [cytoplasm] + PAS_chr2-1_0417_OG_M1_M8_GNG_G4_GOG_G1_mature_COPI_G1 [cytoplasm]

5303. PAS chr2-1 0417 OG M1 M8 GNG G4 GOG G1 mature GLER COPI uncoating and fission Rer1p Ret2p Cop1p Sec27p Sec21p Bet1p
   PAS_chr2-1_0417_OG_M1_M8_GNG_G4_GOG_G1_mature_COPI_G1 [cytoplasm] -> PAS_chr2-1_0417_mature [endoplasmic reticulum]

5304. PAS_chr2-1_0417_OG_M1_M8_GNG_G4_GOG_G1_mature_GLER3_final demand
   PAS_chr2-1_0417_mature [endoplasmic reticulum] -> PAS_chr2-1_0417_folding [endoplasmic reticulum membrane]

5305. PAS_chr2-1_0433_Post_translation_PSTA_sec_BIP_NEFS_complex
   5 H2O [cytoplasm] + 5 ATP [cytoplasm] + PAS_chr2-1_0433_translocate_3 [cytoplasm] -> 5 H+ [cytoplasm] + 5 Phosphate [cytoplasm] + 5 ADP [cytoplasm] + PAS_chr2-1_0433 [endoplasmic reticulum]

5306. PAS_chr2-1_0433_Signal peptidase
   H2O [cytoplasm] + PAS_chr2-1_0433_translocate_3 [cytoplasm] -> PAS_chr2-1_0433 [endoplasmic reticulum] + PAS_chr2-1_0433_sp [endoplasmic reticulum]

5307. PAS_chr2-1_0433_export sp to cytosol
   PAS_chr2-1_0433_sp [endoplasmic reticulum] -> PAS_chr2-1_0433_sp [cytoplasm]

5308. PAS_chr2-1_0433_ERADM_sec_Sbh1p_Sss1p_Ssh1p_Cdc48p_Ubx2p_Ufd1p_Npl4p_complex
   8 Ubiquitin_for_Transfer [cytoplasm] + PAS_chr2-1_0433_misf_G5 [endoplasmic reticulum] -> 8 Ubiquitin [cytoplasm] + PAS_chr2-1_0433_misf_G6 [cytoplasm]

5309. PAS_chr2-1_0433_COPII_common_ERGLA_Sec12p_Sar1p_Sec23p_Sec24p_Erv29p COPII formation
   PAS_chr2-1_0433_COP_coated [endoplasmic reticulum] -> PAS_chr2-1_0433_COP_coated [cytoplasm]

5310. PAS_chr2-1_0433_COPII_common_ERGLA_Ypt1p_Uso1p_bug1p_Bet3p_Bet5p_Trs20p_Trs23p_Trs31p_Trs33p COPII fusion
   H2O [cytoplasm] + GTP [cytoplasm] + PAS_chr2-1_0433_COP_coated [cytoplasm] -> H+ [cytoplasm] + Phosphate [cytoplasm] + GDP [cytoplasm] + PAS_chr2-1_0433 [Golgi]

5311. PAS chr2-1 0433 mature GLER COPI formation Arf1p Gea2p Rer1p Erd2p Cop1p Sec26p Sec27p Sec21p Ret2p Sec28p Ret3p
   2 H2O [cytoplasm] + 2 GTP [cytoplasm] + PAS_chr2-1_0433_mature [Golgi] -> 2 H+ [cytoplasm] + 2 Phosphate [cytoplasm] + 2 GDP [cytoplasm] + PAS_chr2-1_0433_mature_COPI_G1 [cytoplasm]

5312. PAS chr2-1 0433 mature GLER COPI uncoating and fission Rer1p Ret2p Cop1p Sec27p Sec21p Bet1p
   PAS_chr2-1_0433_mature_COPI_G1 [cytoplasm] -> PAS_chr2-1_0433_mature [endoplasmic reticulum]

5313. PAS_chr2-1_0433_mature_GLER3_final demand
   PAS_chr2-1_0433_mature [endoplasmic reticulum] -> PAS_chr2-1_0433_folding [endoplasmic reticulum membrane]

5314. PAS_chr2-1_0546_Post_translation_PSTA_sec_BIP_NEFS_complex
   6 H2O [cytoplasm] + 6 ATP [cytoplasm] + PAS_chr2-1_0546_translocate_3 [cytoplasm] -> 6 H+ [cytoplasm] + 6 Phosphate [cytoplasm] + 6 ADP [cytoplasm] + PAS_chr2-1_0546 [endoplasmic reticulum]

5315. PAS_chr2-1_0546_Signal peptidase
   H2O [cytoplasm] + PAS_chr2-1_0546_translocate_3 [cytoplasm] -> PAS_chr2-1_0546 [endoplasmic reticulum] + PAS_chr2-1_0546_sp [endoplasmic reticulum]

5316. PAS_chr2-1_0546_export sp to cytosol
   PAS_chr2-1_0546_sp [endoplasmic reticulum] -> PAS_chr2-1_0546_sp [cytoplasm]

5317. PAS_chr2-1_0546_ERADM_sec_Sbh1p_Sss1p_Ssh1p_Cdc48p_Ubx2p_Ufd1p_Npl4p_complex
   8 Ubiquitin_for_Transfer [cytoplasm] + PAS_chr2-1_0546_misf_G5 [endoplasmic reticulum] -> 8 Ubiquitin [cytoplasm] + PAS_chr2-1_0546_misf_G6 [cytoplasm]

5318. PAS_chr2-1_0546_COPII_common_ERGLA_Sec12p_Sar1p_Sec23p_Sec24p_Erv29p COPII formation
   PAS_chr2-1_0546_COP_coated [endoplasmic reticulum] -> PAS_chr2-1_0546_COP_coated [cytoplasm]

5319. PAS_chr2-1_0546_COPII_common_ERGLA_Ypt1p_Uso1p_bug1p_Bet3p_Bet5p_Trs20p_Trs23p_Trs31p_Trs33p COPII fusion
   H2O [cytoplasm] + GTP [cytoplasm] + PAS_chr2-1_0546_COP_coated [cytoplasm] -> H+ [cytoplasm] + Phosphate [cytoplasm] + GDP [cytoplasm] + PAS_chr2-1_0546 [Golgi]

5320. PAS chr2-1 0546 mature GLER COPI formation Arf1p Gea2p Rer1p Erd2p Cop1p Sec26p Sec27p Sec21p Ret2p Sec28p Ret3p
   2 H2O [cytoplasm] + 2 GTP [cytoplasm] + PAS_chr2-1_0546_mature [Golgi] -> 2 H+ [cytoplasm] + 2 Phosphate [cytoplasm] + 2 GDP [cytoplasm] + PAS_chr2-1_0546_mature_COPI_G1 [cytoplasm]

5321. PAS chr2-1 0546 mature GLER COPI uncoating and fission Rer1p Ret2p Cop1p Sec27p Sec21p Bet1p
   PAS_chr2-1_0546_mature_COPI_G1 [cytoplasm] -> PAS_chr2-1_0546_mature [endoplasmic reticulum]

5322. PAS_chr2-1_0546_mature_GLER3_final demand
   PAS_chr2-1_0546_mature [endoplasmic reticulum] -> PAS_chr2-1_0546_folding [endoplasmic reticulum membrane]

5323. PAS_chr2-1_0564_Post_translation_PSTA_sec_BIP_NEFS_complex
   6 H2O [cytoplasm] + 6 ATP [cytoplasm] + PAS_chr2-1_0564_translocate_3 [cytoplasm] -> 6 H+ [cytoplasm] + 6 Phosphate [cytoplasm] + 6 ADP [cytoplasm] + PAS_chr2-1_0564 [endoplasmic reticulum]

5324. PAS_chr2-1_0564_Signal peptidase
   H2O [cytoplasm] + PAS_chr2-1_0564_translocate_3 [cytoplasm] -> PAS_chr2-1_0564 [endoplasmic reticulum] + PAS_chr2-1_0564_sp [endoplasmic reticulum]

5325. PAS_chr2-1_0564_export sp to cytosol
   PAS_chr2-1_0564_sp [endoplasmic reticulum] -> PAS_chr2-1_0564_sp [cytoplasm]

5326. PAS_chr2-1_0564_ERADM_sec_Sbh1p_Sss1p_Ssh1p_Cdc48p_Ubx2p_Ufd1p_Npl4p_complex
   8 Ubiquitin_for_Transfer [cytoplasm] + PAS_chr2-1_0564_misf_G5 [endoplasmic reticulum] -> 8 Ubiquitin [cytoplasm] + PAS_chr2-1_0564_misf_G6 [cytoplasm]

5327. PAS_chr2-1_0564_COPII_common_ERGLA_Sec12p_Sar1p_Sec23p_Sec24p_Erv29p COPII formation
   PAS_chr2-1_0564_COP_coated [endoplasmic reticulum] -> PAS_chr2-1_0564_COP_coated [cytoplasm]

5328. PAS_chr2-1_0564_COPII_common_ERGLA_Ypt1p_Uso1p_bug1p_Bet3p_Bet5p_Trs20p_Trs23p_Trs31p_Trs33p COPII fusion
   H2O [cytoplasm] + GTP [cytoplasm] + PAS_chr2-1_0564_COP_coated [cytoplasm] -> H+ [cytoplasm] + Phosphate [cytoplasm] + GDP [cytoplasm] + PAS_chr2-1_0564 [Golgi]

5329. PAS chr2-1 0564 mature GLER COPI formation Arf1p Gea2p Rer1p Erd2p Cop1p Sec26p Sec27p Sec21p Ret2p Sec28p Ret3p
   2 H2O [cytoplasm] + 2 GTP [cytoplasm] + PAS_chr2-1_0564_mature [Golgi] -> 2 H+ [cytoplasm] + 2 Phosphate [cytoplasm] + 2 GDP [cytoplasm] + PAS_chr2-1_0564_mature_COPI_G1 [cytoplasm]

5330. PAS chr2-1 0564 mature GLER COPI uncoating and fission Rer1p Ret2p Cop1p Sec27p Sec21p Bet1p
   PAS_chr2-1_0564_mature_COPI_G1 [cytoplasm] -> PAS_chr2-1_0564_mature [endoplasmic reticulum]

5331. PAS_chr2-1_0564_mature_GLER3_final demand
   PAS_chr2-1_0564_mature [endoplasmic reticulum] -> PAS_chr2-1_0564_folding [endoplasmic reticulum membrane]

5332. PAS_chr2-1_0572_Post_translation_PSTA_sec_BIP_NEFS_complex
   11 H2O [cytoplasm] + 11 ATP [cytoplasm] + PAS_chr2-1_0572_translocate_3 [cytoplasm] -> 11 H+ [cytoplasm] + 11 Phosphate [cytoplasm] + 11 ADP [cytoplasm] + PAS_chr2-1_0572 [endoplasmic reticulum]

5333. PAS_chr2-1_0572_Signal peptidase
   H2O [cytoplasm] + PAS_chr2-1_0572_translocate_3 [cytoplasm] -> PAS_chr2-1_0572 [endoplasmic reticulum] + PAS_chr2-1_0572_sp [endoplasmic reticulum]

5334. PAS_chr2-1_0572_export sp to cytosol
   PAS_chr2-1_0572_sp [endoplasmic reticulum] -> PAS_chr2-1_0572_sp [cytoplasm]

5335. PAS_chr2-1_0572_M9_Survaliancecplx formation of misfoled protein_Yos9p_Hrd1p_Hrd3p
   8 Ubiquitin_for_Transfer [cytoplasm] + PAS_chr2-1_0572_M9_misf_G5 [endoplasmic reticulum] -> 8 Ubiquitin [cytoplasm] + PAS_chr2-1_0572_M9_misf_G6 [cytoplasm]

5336. PAS chr2-1 0572 M9 ERAD sec Dsk2p Rad23p Png1p Uba1p complex
   PAS_chr2-1_0572_M9_misf_G6 [cytoplasm] -> 2 N-Acetyl-D-glucosamine 1-phosphate [cytoplasm] + 7 D-Mannose [endoplasmic reticulum] + PAS_chr2-1_0572_misfolding [cytoplasm]

5337. PAS_chr2-1_0572_M8_COPII_common_ERGLA_Sec12p_Sar1p_Sec23p_Sec24p_Erv29p COPII formation
   PAS_chr2-1_0572_M8_COP_coated [endoplasmic reticulum] -> PAS_chr2-1_0572_M8_COP_coated [cytoplasm]

5338. PAS_chr2-1_0572_M8_COPII_common_ERGLA_Ypt1p_Uso1p_Bet3p_Bet5p_Trs20p_Trs23p_Trs31p_Trs33p COPII fusion
   H2O [cytoplasm] + GTP [cytoplasm] + PAS_chr2-1_0572_M8_COP_coated [cytoplasm] -> H+ [cytoplasm] + Phosphate [cytoplasm] + GDP [cytoplasm] + PAS_chr2-1_0572_M8 [Golgi]

5339. PAS chr2-1 0572 M8 GNG G4 mature GLER COPI formation Arf1p Gea2p Rer1p Erd2p Cop1p Sec26p Sec27p Sec21p Ret2p Sec28p Ret3p
   2 H2O [cytoplasm] + 2 GTP [cytoplasm] + PAS_chr2-1_0572_M8_GNG_G4_mature [Golgi] -> 2 H+ [cytoplasm] + 2 Phosphate [cytoplasm] + 2 GDP [cytoplasm] + PAS_chr2-1_0572_M8_GNG_G4_mature_COPI_G1 [cytoplasm]

5340. PAS chr2-1 0572 M8 GNG G4 mature GLER COPI uncoating and fission Rer1p Ret2p Cop1p Sec27p Sec21p Bet1p
   PAS_chr2-1_0572_M8_GNG_G4_mature_COPI_G1 [cytoplasm] -> PAS_chr2-1_0572_mature [endoplasmic reticulum]

5341. PAS_chr2-1_0572_M8_GNG_G4_mature_GLER3_final demand
   PAS_chr2-1_0572_mature [endoplasmic reticulum] -> PAS_chr2-1_0572_folding [endoplasmic reticulum membrane]

5342. sec_Vps4p_Vps27p_Apl6p_Aps3p_Apm3p_Apl5p_Vam3p_complex_formation
   PAS_chr2-2_0415_folding [cytoplasm] + PAS_chr3_0122_folding [cytoplasm] + PAS_chr2-1_0788_folding [cytoplasm] + PAS_FragB_0027_folding [Golgi] + PAS_chr2-2_0350_folding [vacuolar membrane] + PAS_chr2-1_0572_folding [endoplasmic reticulum membrane] + PAS_FragB_0049_folding [cytoplasm] -> sec_Vps4p_Vps27p_Apl6p_Aps3p_Apm3p_Apl5p_Vam3p_complex [cytoplasm]

5343. PAS_chr2-1_0589_Post_translation_PSTA_sec_BIP_NEFS_complex
   4 H2O [cytoplasm] + 4 ATP [cytoplasm] + PAS_chr2-1_0589_translocate_3 [cytoplasm] -> 4 H+ [cytoplasm] + 4 Phosphate [cytoplasm] + 4 ADP [cytoplasm] + PAS_chr2-1_0589 [endoplasmic reticulum]

5344. PAS_chr2-1_0589_Signal peptidase
   H2O [cytoplasm] + PAS_chr2-1_0589_translocate_3 [cytoplasm] -> PAS_chr2-1_0589 [endoplasmic reticulum] + PAS_chr2-1_0589_sp [endoplasmic reticulum]